One subsystem of KBase model GCF_000212395.1, a genome-scale metabolic model of Thermodesulfobium narugense DSM 14796: 10 reactions and 7 genes.
The model file names no subsystems; reactions are grouped by the subsystem or pathway that their identifiers have in BiGG, VMH, KEGG or MetaCyc, so a group may be only a fragment of its pathway.

reaction | equation | compartment | EC | gene rule | PMID
N-Ribosylnicotinamide:orthophosphate ribosyltransferase | Phosphate + N-Ribosylnicotinamide <-> H+ + Nicotinamide + Ribose 1-phosphate | cytosol | 2.4.2.1 | THENA_RS04105 | -
Nicotinate D-ribonucleoside:orthophosphate ribosyltransferase | Phosphate + Nicotinate D-ribonucleoside <-> H+ + Niacin + Ribose 1-phosphate | cytosol | 2.4.2.1 | THENA_RS04105 | -
Nicotinate D-ribonucleotide:diphosphate phosphoribosyltransferase | PPi + Nicotinate ribonucleotide <-> PRPP + Niacin | cytosol | 2.4.2.11 | THENA_RS07795 | -
Nicotinate-nucleotide:pyrophosphate phosphoribosyltransferase (carboxylating) | H+ + PRPP + Quinolinate -> CO2 + PPi + Nicotinate ribonucleotide | cytosol | 2.4.2.19 | - | -
ATP:nicotinamide-nucleotide adenylyltransferase | ATP + Nicotinate ribonucleotide <-> PPi + Deamido-NAD | cytosol | 2.7.7.1, 2.7.7.18 | THENA_RS06960 | -
Deamido-NAD+:L-glutamine amido-ligase (AMP-forming) | H2O + ATP + L-Glutamine + Deamido-NAD -> NAD + PPi + AMP + L-Glutamate + 2 H+ | cytosol | 6.3.5.1 | THENA_RS05095 | -
deamido-NAD+:ammonia ligase (AMP-forming) | ATP + NH3 + Deamido-NAD -> NAD + PPi + AMP + 2 H+ | cytosol | 6.3.1.5, 6.3.5.1 | THENA_RS05095 | -
ATP:NAD+ 2'-phosphotransferase | ATP + NAD <-> NADP + ADP + H+ | cytosol | 2.7.1.23 | THENA_RS05075 | -
L-aspartate:oxygen oxidoreductase | O2 + L-Aspartate -> H2O2 + H+ + Iminoaspartate | cytosol | 1.4.3.16 | THENA_RS08745 | -
glycerone phosphate:iminosuccinate alkyltransferase (cyclizing) | Glycerone-phosphate + Iminoaspartate -> 2 H2O + Phosphate + Quinolinate | cytosol | 2.5.1.72 | THENA_RS08740 | -

Subsystem: Nicotinate and nicotinamide metabolism